Amino Acid Metabolism in an organism or community that the file does not name
Subsystem of SRR9219873.asm1 (Gibbons-Lab/2021_microbiome_course_data), a genome-scale metabolic model of an organism or community that the file does not name. It holds 44 reactions and 20 genes.
The model file names no subsystems; reactions are grouped by the subsystem or pathway that their identifiers have in BiGG, VMH, KEGG or MetaCyc, so a group may be only a fragment of its pathway.

1. 2 methylbutanal dehydrogenase acid forming
   2 methylbutyraldehyde + H2O + NAD+ <=> 2 methyl butanoic acid + 2 H+ + NADH  (cytosol)

2. Acetolactate synthase, EC 2.2.1.6
   (S)-2-Acetolactate + Thiamine diphosphate <=> Hydroxy ethyl Thiamin diphosphate + Pyruvate  (cytosol)
   Genes: k141_121_29

3. O3-Acetyl-L-serine acetate-lyase (adding hydrogen sulfide)
   O-Acetyl-L-serine + Reduced thioredoxin + Thiosulfate => Acetate + L-Cysteine + Sulfite + Oxidized thioredoxin + H+  (cytosol)
   Genes: k141_116_140

4. Aspartate transaminase
   2-Oxoglutarate + L-Cysteine => L-Glutamate + Mercaptopyruvate  (cytosol)
   Genes: k141_116_40

5. Aminopeptidase
   Ala L glu L + H2O <=> L-Alanine + L-Glutamate  (cytosol)
   Genes: k141_116_121

6. L-alanine dehydrogenase, EC 1.4.1.1
   L-Alanine + H2O + NAD+ => H+ + NADH + Ammonium + Pyruvate  (cytosol)
   Genes: k141_41_367
   Rhea 18405, 18406; KEGG R00396; MetaNetX MNXR95687

7. Aminopeptidase
   Ala-Gln + H2O <=> L-Alanine + L-Glutamine  (cytosol)
   Genes: k141_116_121

8. Aminopeptidase
   Ala L asp L + H2O <=> L-Alanine + L-Aspartate  (cytosol)
   Genes: k141_116_121

9. Aminopeptidase
   H2O + H+ + Met L ala L C8H16N2O3S <=> L-Alanine + L-Methionine  (cytosol)
   Genes: k141_116_121

10. Aminopeptidase
   Ala-L-Thr-L + H2O <=> L-Alanine + L-Threonine  (cytosol)
   Genes: k141_116_121

11. Aminopeptidase
   L-alanylglycine + H2O <=> L-Alanine + Glycine  (cytosol)
   Genes: k141_116_121

12. Aminopeptidase
   Ala-Leu + H2O <=> L-Alanine + L-Leucine  (cytosol)
   Genes: k141_116_121

13. Aminopeptidase
   Ala-His + H2O <=> L-Alanine + L-Histidine  (cytosol)
   Genes: k141_116_121

14. Gly-Leu aminopeptidase
   Gly-Leu + H2O <=> Glycine + L-Leucine + H+  (cytosol)
   Genes: k141_116_121

15. Aminopeptidase
   Gly asn L + H2O <=> L-Asparagine + Glycine  (cytosol)
   Genes: k141_116_121

16. Aminopeptidase
   Gly asp L + H2O <=> L-Aspartate + Glycine  (cytosol)
   Genes: k141_116_121

17. Aminopeptidase
   Gly-Gln + H2O <=> L-Glutamine + Glycine  (cytosol)
   Genes: k141_116_121

18. Carbamoyl-phosphate synthase (glutamine-hydrolysing)
   2 ATP + L-Glutamine + H2O + Bicarbonate => 2 ADP + Carbamoyl phosphate + L-Glutamate + 2 H+ + Phosphate  (cytosol)
   Genes: k141_101_208 and k141_101_209

19. Ornithine carbamoyltransferase
   Carbamoyl phosphate + Ornithine <=> L-Citrulline + H+ + Phosphate  (cytosol)
   Genes: k141_101_21

20. Aminopeptidase
   Gly glu L + H2O <=> L-Glutamate + Glycine  (cytosol)
   Genes: k141_116_121

21. Aminopeptidase
   Gly-Met + H2O <=> Glycine + L-Methionine  (cytosol)
   Genes: k141_116_121

22. Gly-Cys aminopeptidase
   Gly-Cys + H2O <=> L-Cysteine + Glycine + H+  (cytosol)
   Genes: k141_116_121

23. Gly-Phe aminopeptidase
   Gly-Phe + H2O <=> Glycine + L-Phenylalanine + H+  (cytosol)
   Genes: k141_116_121

24. Gly-Try aminopeptidase
   Gly-Tyr + H2O <=> Glycine + L-Tyrosine + H+  (cytosol)
   Genes: k141_116_121

25. Threonine phosphotransferase
   O-Phospho-L-serine + L-Threonine => L-Serine + L-Threonine O-3-phosphate  (cytosol)
   Genes: k141_24_140
   MetaNetX MNXR104600

26. Aminopeptidase
   Gly pro L C7H12N2O3 + H2O => Glycine + H+ + L-Proline  (cytosol)
   Genes: k141_116_121

27. Proline oxidase (L-proline, NADP), EC 1.5.1.2
   NADP+ + L-Proline => 1-Pyrroline-5-carboxylate + 2 H+ + NADPH  (cytosol)
   Genes: k141_32_10
   Rhea 14109, 14110; KEGG R01251; MetaNetX MNXR102302

28. Aminopeptidase
   H2O + Proline-histidine-glutamine tripeptide => L-Glutamate + L-Histidine + L-Proline  (cytosol)
   Genes: k141_116_121

29. Aminopeptidase
   H2O + Lysine-glutamine-glycine tripeptide => L-Glutamate + Glycine + L-Lysine  (cytosol)
   Genes: k141_116_121

30. Aminopeptidase
   Glycine-glycine-glutamine tripeptide + H2O => L-Glutamine + 2 Glycine  (cytosol)
   Genes: k141_116_121

31. Aminopeptidase
   H2O + Serine-glutamine-glycine tripeptide => L-Glutamate + Glycine + L-Serine  (cytosol)
   Genes: k141_116_121

32. Aspartate-semialdehyde dehydrogenase
   4-Phospho-L-aspartate + NADPH + H+ <=> L-Aspartate 4-semialdehyde + NADP+ + Phosphate  (cytosol)
   Genes: k141_116_69

33. Cystathionine gamma-lyase
   O-Acetyl-L-serine + L-Homocysteine => Acetate + L-Cystathionine + H+  (cytosol)
   Genes: k141_73_72

34. 3-dehydroquinate synthase
   2-Dehydro-3-deoxy-D-arabino-heptonate 7-phosphate => 3-Dehydroquinate + Phosphate  (cytosol)
   Genes: k141_24_150

35. Homocitrate synthase
   Acetyl-CoA + 2-Oxoglutarate + H2O + 2 H+ => CoA + 2 Hydroxybutane 1 2 4 tricarboxylate C7H7O7  (cytosol)
   Genes: k141_101_250
   MetaNetX MNXR100572

36. L-Histidinol NAD oxidoreductase
   L-Histidinol + NAD+ => H+ + L-Histidinal + NADH  (cytosol)
   Genes: k141_26_50

37. L-Histidinal NAD oxidoreductase
   H2O + L-Histidinal + NAD+ => 2 H+ + L-Histidine + NADH  (cytosol)
   Genes: k141_26_50

38. 5-methyltetrahydropteroyltriglutamate methyltransferase
   S-Adenosyl-L-homocysteine + H+ + 5 Methyltetrahydropteroyltri L glutamate C25H36N8O12 <=> S-Adenosyl-L-methionine + Tetrahydropteroyltri L glutamate C24H34N8O12  (cytosol)
   Genes: k141_86_20

39. Phosphoribosyl-ATP pyrophosphatase
   H2O + 1-(5-Phosphoribosyl)-ATP => Diphosphate + 1-(5-Phosphoribosyl)-AMP + H+  (cytosol)
   Genes: k141_26_44

40. 3-phosphoshikimate 1-carboxyvinyltransferase
   Phosphoenolpyruvate + Shikimate 5-phosphate <=> 5-O-(1-Carboxyvinyl)-3-phosphoshikimate + Phosphate  (cytosol)
   Genes: k141_74_41

41. 2 oxobutanoyl coa phosphotransacetylation
   2-Methylbutanoyl-CoA + Phosphate => 2 methylbutanoyl p + CoA  (cytosol)
   Genes: k141_116_47

42. 2 methylbutanoyl p acyl kinase
   2 methylbutanoyl p + ADP => 2 methyl butanoic acid + ATP  (cytosol)
   Genes: k141_116_46

43. PUTA3, EC 1.2.1.88, 1.5.1.12
   L-Glutamate 5-semialdehyde + H2O + NAD+ => L-Glutamate + 2 H+ + NADH  (cytosol)
   Genes: k141_32_10
   Rhea 30235, 30236; KEGG R00245; MetaNetX MNXR103352

44. Phosphoserine:homoserine phosphotransferase
   L-Homoserine + O-Phospho-L-serine => O-Phospho-L-homoserine + L-Serine  (cytosol)
   Genes: k141_24_140
   MetaNetX MNXR104599

Genes: k141_116_46, k141_121_29, k141_116_140, k141_41_367, k141_116_121, k141_116_69, k141_116_40, k141_101_208, k141_101_209, k141_73_72, k141_24_150, k141_101_250, k141_26_50, k141_86_20, k141_101_21, k141_26_44, k141_32_10, k141_74_41, k141_116_47, k141_24_140